Thiamine metabolism in Listeria monocytogenes J0161
Subsystem of Listeria_monocytogenes_J0161_FSL_R2_499 (opencobra/cobratoolbox), a genome-scale metabolic model of Listeria monocytogenes J0161. It holds 4 reactions and 6 genes.

1. hydroxyethylthiazole kinase, EC 2.7.1.50
   ATP + 4-Methyl-5-(2-hydroxyethyl)-thiazole -> proton + ADP + 4-Methyl-5-(2-phosphoethyl)-thiazole  (cytosol)
   Genes: 393130.11.peg.328

2. thiamine-phosphate diphosphorylase, EC 2.5.1.3
   proton + 4-Methyl-5-(2-phosphoethyl)-thiazole + 2-Methyl-4-amino-5-hydroxymethylpyrimidine diphosphate -> Diphosphate + Thiamin monophosphate  (cytosol)
   Genes: 393130.11.peg.330

3. thiazole phosphate synthesis
   ATP + L-cysteine + 1-deoxy-D-xylulose 5-phosphate + L-tyrosine -> Water + proton + carbon dioxide + AMP + Diphosphate + L-alanine + 4-Methyl-5-(2-phosphoethyl)-thiazole + 4-Hydroxy-benzyl alcohol  (cytosol)
   Genes: 393130.11.peg.1560 or 393130.11.peg.2072 or 393130.11.peg.1640

4. Thiamin pyrophosphokinase (EC 2.7.6.2)
   ATP + Thiamin -> proton + Thiamine diphosphate + AMP  (cytosol)
   Genes: 393130.11.peg.1864